AGORA2 Staphylococcus aureus M1068: Thiamine metabolism
Organism: Staphylococcus aureus M1068
12 reactions and 9 genes.

- 5-amino-1-(5-phospho-D-ribosyl)imidazole + H2O -> 4-Amino-5-hydroxymethyl-2-methylpyrimidine + glycolaldehyde + 0.5 O2 + phosphate in the cytosol. 4-amino-5-hydroxymethyl-2-methylpyrimidine synthetase, no gene assigned.
- 4-Amino-5-hydroxymethyl-2-methylpyrimidine + ATP -> 4-Amino-2-methyl-5-phosphomethylpyrimidine + ADP + H+ in the cytosol. hydroxymethylpyrimidine kinase (ATP) (EC 2.7.1.49), encoded by WW1_RS14225.
- 4-Amino-2-methyl-5-phosphomethylpyrimidine + ATP -> 2-Methyl-4-amino-5-hydroxymethylpyrimidine diphosphate + ADP in the cytosol. phosphomethylpyrimidine kinase (EC 2.7.4.7), encoded by 1169263.3.2011_18.peg.
- 2-Methyl-4-amino-5-hydroxymethylpyrimidine diphosphate + 4-Methyl-5-(2-phosphoethyl)-thiazole + H+ -> Diphosphate + Thiamin monophosphate in the cytosol. thiamine-phosphate diphosphorylase (EC 2.5.1.3), encoded by WW1_RS14215.
- H2O + Thiamin monophosphate -> phosphate + Thiamin in the cytosol. Thiamin Phosphatase (EC 3.1.3.1, 3.1.3.100, 3.1.3.2), no gene assigned.
- ATP + Thiamin -> AMP + H+ + Thiamine diphosphate in the cytosol. Thiamin Pyrophosphokinase (Ec 2.7.6.2), encoded by WW1_RS09560.
- H2O + Thiamin -> 4-Amino-5-hydroxymethyl-2-methylpyrimidine + 4-Methyl-5-(2-hydroxyethyl)-thiazole + H+ in the cytosol. thiaminase (EC 3.5.99.2), encoded by WW1_RS14230.
- 4-Methyl-5-(2-hydroxyethyl)-thiazole + ATP -> 4-Methyl-5-(2-phosphoethyl)-thiazole + ADP + H+ in the cytosol. hydroxyethylthiazole kinase (EC 2.7.1.50), encoded by WW1_RS14220.
- 2-Methyl-4-amino-5-hydroxymethylpyrimidine diphosphate + 4-Methyl-5-[2-(phosphonooxy)ethyl]-1,3-thiazole-2-carboxylate + 2 H+ <-> CO2 + Diphosphate + Thiamin monophosphate in the cytosol. Thiamine-phosphate diphosphorylase, encoded by 1169263.3.2009_5.peg.
- 5-amino-1-(5-phospho-D-ribosyl)imidazole + H2O + NAD+ -> 4-Amino-2-methyl-5-phosphomethylpyrimidine + 2 Formate + 3 H+ + NADH in the cytosol. 4-amino-2-methyl-5-phosphomethylpyrimidine synthetase, no gene assigned.
- Adenylyl-[ThiS protein] + S-sulfanylcysteine-[IscS protein] + NADPH <-> AMP + HS-[IscS protein] + NADP+ + Thiocarboxy-[ThiS protein] in the cytosol. tRNA uracil 4-sulfurtransferase, encoded by 1169263.3.1584_21.peg.
- ATP + L-cysteine + 1-deoxy-D-xylulose 5-phosphate + L-tyrosine -> 4-Hydroxy-benzyl alcohol + 4-Methyl-5-(2-phosphoethyl)-thiazole + L-alanine + AMP + CO2 + H2O + H+ + Diphosphate in the cytosol. thiazole phosphate synthesis, encoded by unknown gene and WW1_RS11530 and unknown genes.

Genes: WW1_RS14220, WW1_RS14225, 1169263.3.2011_18.peg, 1169263.3.1584_21.peg, WW1_RS11530, WW1_RS09560, WW1_RS14230, WW1_RS14215, 1169263.3.2009_5.peg